One subsystem of Anabaena_variabilis_ATCC_29413_net_KBase_model (jackmeersman/ComputationalBiologyResearch), a genome-scale metabolic model of Trichormus variabilis ATCC 29413: 5 reactions and 4 genes.
The model file names no subsystems; reactions are grouped by the subsystem or pathway that their identifiers have in BiGG, VMH, KEGG or MetaCyc, so a group may be only a fragment of its pathway.

1. 1-phosphatidyl-1D-myo-inositol-3,4-bisphosphate 4-phosphohydrolase, EC 3.1.3.66
   H2O + 1-Phosphatidyl-1D-myo-inositol 3,4-bisphosphate <-> Phosphate + H+ + 1-Phosphatidyl-1D-myo-inositol 3-phosphate  (cytosol_0)
   Genes: kb|g.472.peg.2603

2. D-myo-Inositol-3,4-bisphosphate 4-phosphohydrolase, EC 3.1.3.66
   H2O + Inositol 3,4-bisphosphate <-> Phosphate + 2 H+ + Inositol 3-phosphate  (cytosol_0)
   Genes: kb|g.472.peg.2603

3. 2,4,6/3,5-Pentahydroxycyclohexanone hydro-lyase, EC 4.2.1.44
   2-Inosose -> H2O + DKDI  (cytosol_0)
   Genes: kb|g.472.peg.3852

4. 3D 3 54 Trihydroxycyclohexane 1 2 dione acylhydrolase decyclizing, EC 3.7.1.-, 3.7.1.22
   H2O + DKDI -> H+ + 5-Deoxy glucuronic acid  (cytosol_0)
   Genes: kb|g.472.peg.900

5. S adenosyl L methionine 1D myo inositol 1 O methyltransferase, EC 2.1.1.40
   S-Adenosyl-L-methionine + L-Inositol <-> S-Adenosyl-homocysteine + H+ + 1-O-Methyl-myo-inositol  (cytosol_0)
   Genes: kb|g.472.peg.3698

Genes: kb|g.472.peg.2603, kb|g.472.peg.3852, kb|g.472.peg.3698, kb|g.472.peg.900

Subsystem: Inositol phosphate metabolism